One subsystem of Lreu_lpuph (Lactobacillus_reuteri_MM41A_GEM), a genome-scale metabolic model of Limosilactobacillus reuteri: 17 reactions and 28 genes.
The model file names no subsystems; reactions are grouped by the subsystem or pathway that their identifiers have in BiGG, VMH, KEGG or MetaCyc, so a group may be only a fragment of its pathway.

1. Aminopropanol dehydrogenase reversible, EC 1.1.1.75, 2.3.1.37
   Aminoacetone + H+ + NADH ⇌ 1-Aminopropan-2-ol + NAD+  (cytosol)
   Genes: ECQ_RS0106500
   Rhea 16517, 16518; KEGG R03759; MetaNetX MNXR95894

2. Aspartate kinase, EC 2.7.2.4
   L-Aspartate + ATP ⇌ 4-Phospho-L-aspartate + ADP  (cytosol)
   Genes: lp_0979_missing or ECQ_RS0108870
   Rhea 23776, 23777; KEGG R00480; MetaNetX MNXR96085

3. Aspartate-semialdehyde dehydrogenase, EC 1.2.1.11
   L-Aspartate 4-semialdehyde + NADP+ + Phosphate ⇌ 4-Phospho-L-aspartate + H+ + NADPH  (cytosol)
   Genes: ECQ_RS0108905 or lp_1346_missing
   Rhea 24284, 24285; KEGG R02291; MetaNetX MNXR96039

4. L-allo-threonine dehydrogenase, EC 1.1.1.381
   L-Allo-threonine + NADP+ ⇌ L-2-Amino-3-oxobutanoate + H+ + NADPH  (cytosol)
   Genes: ECQ_RS0109110
   Rhea 30055, 30056; KEGG R10851; MetaNetX MNXR96121

5. Homoserine dehydrogenase (NADPH), EC 1.1.1.3
   L-Homoserine + NADP+ ⇌ L-Aspartate 4-semialdehyde + H+ + NADPH  (cytosol)
   Genes: ECQ_RS0108310 or lp_2535_missing
   Rhea 15761, 15762; KEGG R01775; MetaNetX MNXR100734

6. Dihydrodipicolinate synthase
   L-Aspartate 4-semialdehyde + Pyruvate → 2,3-Dihydrodipicolinate + 2 H2O + H+  (cytosol)
   Genes: ECQ_RS0108890 or lp_2685_missing
   MetaNetX MNXR97394

7. Dihydrodipicolinate reductase (NADPH), EC 1.3.1.26
   2,3-Dihydrodipicolinate + H+ + NADPH → NADP+ + 2,3,4,5-Tetrahydrodipicolinate  (cytosol)
   Genes: ECQ_RS0108895
   MetaNetX MNXR97393

8. tetrahydropicolinate succinylase, EC 2.3.1.117
   H2O + Succinyl-CoA + 2,3,4,5-Tetrahydrodipicolinate → CoA + N-Succinyl-2-L-amino-6-oxoheptanedioate  (cytosol)
   Genes: ECQ_RS0108880

9. Succinyldiaminopimelate transaminase, EC 2.6.1.17
   2-Oxoglutarate + N-Succinyl-LL-2,6-diaminoheptanedioate ⇌ L-Glutamate + N-Succinyl-2-L-amino-6-oxoheptanedioate  (cytosol)
   Genes: (b2662_missing or ECQ_RS0110340 or b3359_missing or b1748_missing or b0907_missing) or ECQ_RS0106095
   Rhea 11960, 11961; KEGG R04475; MetaNetX MNXR104301

10. Homoserine kinase, EC 2.7.1.39
   ATP + L-Homoserine → ADP + H+ + O-Phospho-L-homoserine  (cytosol)
   Genes: ECQ_RS0108315
   Rhea 13985, 13986; KEGG R01771; MetaNetX MNXR100737

11. Threonine synthase, EC 4.2.3.1
   H2O + O-Phospho-L-homoserine → Phosphate + L-Threonine  (cytosol)
   Genes: ECQ_RS0108305
   Rhea 10840, 10841; KEGG R01466; MetaNetX MNXR104846

12. Threonine aldolase, EC 4.1.2.48, 4.1.2.5
   L-Threonine ⇌ Acetaldehyde + Glycine  (cytosol)
   Genes: ECQ_RS0108120 or b0870_missing
   Rhea 19625, 19626; KEGG R00751; MetaNetX MNXR104833

13. succinyl diaminopimelate desuccinylase, EC 3.5.1.18
   H2O + N-Succinyl-LL-2,6-diaminoheptanedioate → LL-2,6-Diaminoheptanedioate + Succinate  (cytosol)
   Genes: (ECQ_RS0103685 or lp_1923_missing) or (ECQ_RS0100760 or ECQ_RS0103685)

14. diaminopimelate epimerase, EC 5.1.1.7
   LL-2,6-Diaminoheptanedioate ⇌ Meso-2,6-Diaminoheptanedioate  (cytosol)
   Genes: ECQ_RS0108865

15. Diaminopimelate decarboxylase, EC 4.1.1.20
   Meso-2,6-Diaminoheptanedioate + H+ → CO2 + L-Lysine  (cytosol)
   Genes: ECQ_RS0108875
   Rhea 15101, 15102; KEGG R00451; MetaNetX MNXR97141

16. lysine decarboxylase, EC 4.1.1.18
   H+ + L-Lysine → 1,5-Diaminopentane + CO2  (cytosol)
   Genes: ECQ_RS0101945
   Rhea 22352, 22353; KEGG R00462; MetaNetX MNXR101256

17. L-allo-Threonine Aldolase
   L-Allo-threonine → Acetaldehyde + Glycine  (cytosol)
   Genes: ECQ_RS0108120 or b0870_missing

Subsystem: Threonine and Lysine Metabolism